Lactobacillus delbrueckii subsp. bulgaricus strain Lb1-GS-1 (Tjmoutinho/Lactobacillus): Arginine and proline metabolism
Organism: Lactobacillus delbrueckii subsp. bulgaricus
5 reactions and 4 genes.
The model file names no subsystems; reactions are grouped by the subsystem or pathway that their identifiers have in BiGG, VMH, KEGG or MetaCyc, so a group may be only a fragment of its pathway.

reaction | equation | compartment | EC | gene rule | PMID
L-ornithine carboxy-lyase (putrescine-forming) | Ornithine + H+ -> CO2 + Putrescine | cytosol | 4.1.1.17 | (1585_._18_._peg_._1471 or 1585_._18_._peg_._642) or 1585_._18_._peg_._996 | -
L-glutamate 5-semialdehyde dehydratase (spontaneous) | L-Glutamate5-semialdehyde -> H2O + H+ + 1-Pyrroline-5-carboxylate | cytosol | - | - | -
gamma-glutamyl-gamma aminobutyric acid dehydrogenase | H2O + NADP + gamma-glutamyl-gamma-butyraldehyde -> NADPH + 2 H+ + gamma-Glutamyl-GABA | cytosol | 1.2.1.- | 1585_._18_._peg_._1075 | -
4-aminobutanal:NAD+ 1-oxidoreductase | H2O + NAD + 4-Aminobutanal -> NADH + 2 H+ + GABA | cytosol | 1.2.1.-, 1.2.1.19, 1.2.1.3 | 1585_._18_._peg_._1075 | -
rxn05126 | H2O + NAD + gamma-glutamyl-gamma-butyraldehyde -> NADH + 2 H+ + gamma-Glutamyl-GABA | cytosol | 1.2.1.- | 1585_._18_._peg_._1075 | -